One subsystem of Psychrobacter_sp_S23_bc19_testmultiplegenomes (TheMEMOLab/SalmonMicrobialGenomeAtlas_SMGA), a genome-scale metabolic model of an organism or community that the file does not name: 63 reactions and 54 genes.
The model file names no subsystems; reactions are grouped by the subsystem or pathway that their identifiers have in BiGG, VMH, KEGG or MetaCyc, so a group may be only a fragment of its pathway.

1. ATP diphosphohydrolase diphosphate forming, EC 3.6.1.8
   ATP + H2O → 2 H+ + Diphosphate + AMP  (cytosol)
   Genes: Psychrobacter_sp._S23_bc19__testmultiplegenomes.RAST.CDS.2696

2. ATP diphosphate lyase cyclizing 3 5 cyclic AMP forming, EC 4.6.1.1
   ATP → H+ + Diphosphate + CAMP  (cytosol)
   Genes: Psychrobacter_sp._S23_bc19__testmultiplegenomes.RAST.CDS.512

3. adenosine 3 5 phosphate 5 nucleotidohydrolase, EC 3.1.4.17, 3.1.4.53
   H2O + CAMP ⇌ H+ + AMP  (cytosol)
   Genes: Psychrobacter_sp._S23_bc19__testmultiplegenomes.RAST.CDS.3052

4. P1 P4 bis5 adenosyl tetraphosphate nucleotidebisphosphohydrolase, EC 3.6.1.41
   H2O + P1,P4-Bis(5'-adenosyl) tetraphosphate → 2 ADP  (cytosol)
   Genes: Psychrobacter_sp._S23_bc19__testmultiplegenomes.RAST.CDS.1470

5. ATP AMP phosphotransferase, EC 2.7.4.3
   ATP + H+ + AMP ⇌ 2 ADP  (cytosol)
   Genes: Psychrobacter_sp._S23_bc19__testmultiplegenomes.RAST.CDS.1893

6. ATP carbamate phosphotransferase, EC 2.7.2.2
   ATP + CO2 + Ammonium ⇌ 2 H+ + ADP + Carbamoyl phosphate  (cytosol)
   Genes: Psychrobacter_sp._S23_bc19__testmultiplegenomes.RAST.CDS.1611

7. Adenosine 5 monophosphate phosphohydrolase, EC 3.1.3.5
   H2O + AMP → Phosphate + Adenosine  (cytosol)
   Genes: Psychrobacter_sp._S23_bc19__testmultiplegenomes.RAST.CDS.575 or Psychrobacter_sp._S23_bc19__testmultiplegenomes.RAST.CDS.34

8. ATP adenosine 5 phosphotransferase, EC 2.7.1.20, 2.7.1.74
   ATP + Adenosine → H+ + ADP + AMP  (cytosol)
   Genes: unknown gene

9. Adenosine aminohydrolase, EC 3.5.4.4
   H2O + H+ + Adenosine → Ammonium + Inosine  (cytosol)
   Genes: Psychrobacter_sp._S23_bc19__testmultiplegenomes.RAST.CDS.2272

10. ATP GDP phosphotransferase, EC 2.7.4.6
   ATP + GDP ⇌ ADP + GTP  (cytosol)
   Genes: Psychrobacter_sp._S23_bc19__testmultiplegenomes.RAST.CDS.561

11. GTP phosphohydrolase, EC 3.6.1.15, 3.6.1.5, 3.6.5.1
   H2O + GTP → H+ + Phosphate + GDP  (cytosol)
   Genes: Psychrobacter_sp._S23_bc19__testmultiplegenomes.RAST.CDS.1888

12. guanosine 3 5 bisdiphosphate 3 diphosphohydrolase, EC 3.1.7.2
   H2O + Guanosine 3',5'-bis(diphosphate) → Diphosphate + GDP  (cytosol)
   Genes: Psychrobacter_sp._S23_bc19__testmultiplegenomes.RAST.CDS.340

13. GTP diphosphohydrolase diphosphate forming, EC 3.6.1.19, 3.6.1.8
   H2O + GTP → 2 H+ + Diphosphate + GMP  (cytosol)
   Genes: Psychrobacter_sp._S23_bc19__testmultiplegenomes.RAST.CDS.2696

14. ATP GMP phosphotransferase, EC 2.7.4.8
   ATP + H+ + GMP ⇌ ADP + GDP  (cytosol)
   Genes: Psychrobacter_sp._S23_bc19__testmultiplegenomes.RAST.CDS.342

15. Guanosine 5 monophosphate phosphohydrolase, EC 3.1.3.5
   H2O + GMP → Phosphate + Guanosine  (cytosol)
   Genes: Psychrobacter_sp._S23_bc19__testmultiplegenomes.RAST.CDS.575 or Psychrobacter_sp._S23_bc19__testmultiplegenomes.RAST.CDS.34 or Psychrobacter_sp._S23_bc19__testmultiplegenomes.RAST.CDS.2622

16. ATP GTP 3 diphosphotransferase, EC 2.7.6.5
   ATP + GTP → 2 H+ + AMP + Guanosine 3'-diphosphate 5'-triphosphate  (cytosol)
   Genes: Psychrobacter_sp._S23_bc19__testmultiplegenomes.RAST.CDS.2373 or Psychrobacter_sp._S23_bc19__testmultiplegenomes.RAST.CDS.340

17. ATP sulfate adenylyltransferase, EC 2.7.7.4
   ATP + Sulfate ⇌ Diphosphate + Adenosine 5'-phosphosulfate  (cytosol)
   Genes: Psychrobacter_sp._S23_bc19__testmultiplegenomes.RAST.CDS.1370 or Psychrobacter_sp._S23_bc19__testmultiplegenomes.RAST.CDS.2713

18. ATP adenylylsulfate 3 phosphotransferase, EC 2.7.1.25
   ATP + Adenosine 5'-phosphosulfate → H+ + ADP + 3'-Phosphoadenylyl sulfate  (cytosol)
   Genes: Psychrobacter_sp._S23_bc19__testmultiplegenomes.RAST.CDS.2702

19. ATP IDP phosphotransferase, EC 2.7.4.6
   ATP + IDP ⇌ ADP + ITP  (cytosol)
   Genes: Psychrobacter_sp._S23_bc19__testmultiplegenomes.RAST.CDS.561

20. Inosine 5 triphosphate pyrophosphohydrolase, EC 3.6.1.-, 3.6.1.19, 3.6.1.8
   H2O + ITP → 2 H+ + Diphosphate + IMP  (cytosol)
   Genes: Psychrobacter_sp._S23_bc19__testmultiplegenomes.RAST.CDS.63

21. Inosine 5 monophosphate phosphohydrolase, EC 3.1.3.5, 3.1.3.99
   H2O + IMP → Phosphate + Inosine  (cytosol)
   Genes: Psychrobacter_sp._S23_bc19__testmultiplegenomes.RAST.CDS.575 or Psychrobacter_sp._S23_bc19__testmultiplegenomes.RAST.CDS.34 or Psychrobacter_sp._S23_bc19__testmultiplegenomes.RAST.CDS.2622

22. IMP 1 2 hydrolase decyclizing, EC 2.1.2.3, 3.5.4.10
   H2O + IMP ⇌ 5-Formamido-1-(5-phospho-D-ribosyl)imidazole-4-carboxamide  (cytosol)
   Genes: Psychrobacter_sp._S23_bc19__testmultiplegenomes.RAST.CDS.694

23. 10 Formyltetrahydrofolate 5 phosphoribosyl 5 amino 4 imidazolecarboxamide formyltransferase, EC 2.1.2.3
   10-Formyltetrahydrofolate + 5-Amino-1-(5-Phospho-D-ribosyl)imidazole-4-carboxamide ⇌ 5,6,7,8-Tetrahydrofolate + 5-Formamido-1-(5-phospho-D-ribosyl)imidazole-4-carboxamide  (cytosol)
   Genes: Psychrobacter_sp._S23_bc19__testmultiplegenomes.RAST.CDS.694

24. 10 Formyltetrahydrofolate 5 phosphoribosylglycinamide formyltransferase, EC 2.1.2.2
   10-Formyltetrahydrofolate + N1-(5-Phospho-D-ribosyl)glycinamide ⇌ H+ + 5,6,7,8-Tetrahydrofolate + N2-Formyl-N1-(5-phospho-D-ribosyl)glycinamide  (cytosol)
   Genes: Psychrobacter_sp._S23_bc19__testmultiplegenomes.RAST.CDS.518

25. 5 Phosphoribosylformylglycinamide L glutamine amido ligase ADP forming, EC 6.3.5.3
   ATP + H2O + L-Glutamine + N2-Formyl-N1-(5-phospho-D-ribosyl)glycinamide → H+ + ADP + Phosphate + L-Glutamate + 2-(Formamido)-N1-(5-phospho-D-ribosyl)acetamidine  (cytosol)
   Genes: (Psychrobacter_sp._S23_bc19__testmultiplegenomes.RAST.CDS.2580 or Psychrobacter_sp._S23_bc19__testmultiplegenomes.RAST.CDS.2577) and (Psychrobacter_sp._S23_bc19__testmultiplegenomes.RAST.CDS.2577 or Psychrobacter_sp._S23_bc19__testmultiplegenomes.RAST.CDS.2580)

26. 2 Formamido N1 5 phosphoribosylacetamidine cyclo ligase ADP forming, EC 6.3.3.1
   ATP + 2-(Formamido)-N1-(5-phospho-D-ribosyl)acetamidine → H+ + ADP + Phosphate + 5-amino-1-(5-phospho-D-ribosyl)imidazole  (cytosol)
   Genes: Psychrobacter_sp._S23_bc19__testmultiplegenomes.RAST.CDS.519

27. 5 amino 1 5 phospho D ribosylimidazole carbon dioxide ligase ADP forming, EC 6.3.4.18
   ATP + Bicarbonate + 5-amino-1-(5-phospho-D-ribosyl)imidazole → H+ + ADP + Phosphate + 5-phosphoribosyl-5-carboxyaminoimidazole  (cytosol)
   Genes: Psychrobacter_sp._S23_bc19__testmultiplegenomes.RAST.CDS.2464

28. 5 carboxyamino 1 5 phospho D ribosylimidazole carboxymutase, EC 5.4.99.18
   5-phosphoribosyl-5-carboxyaminoimidazole ⇌ 5-amino-1-(5-phospho-D-ribosyl)imidazole-4-carboxylate  (cytosol)
   Genes: Psychrobacter_sp._S23_bc19__testmultiplegenomes.RAST.CDS.2463

29. 1 5 Phosphoribosyl 5 amino 4 carboxyimidazole L aspartate ligase ADP forming, EC 6.3.2.6
   ATP + L-Aspartate + 5-amino-1-(5-phospho-D-ribosyl)imidazole-4-carboxylate → H+ + ADP + Phosphate + (S)-2-[5-Amino-1-(5-phospho-D-ribosyl)imidazole-4-carboxamido]succinate  (cytosol)
   Genes: Psychrobacter_sp._S23_bc19__testmultiplegenomes.RAST.CDS.2643

30. 1 5 Phosphoribosyl 5 amino 4 N succinocarboxamide imidazole AMP lyase, EC 4.3.2.2
   (S)-2-[5-Amino-1-(5-phospho-D-ribosyl)imidazole-4-carboxamido]succinate ⇌ H+ + Fumarate + 5-Amino-1-(5-Phospho-D-ribosyl)imidazole-4-carboxamide  (cytosol)
   Genes: Psychrobacter_sp._S23_bc19__testmultiplegenomes.RAST.CDS.1038

31. 1 5 Phosphoribosyl 5 amino 4 imidazolecarboxamide pyrophosphate phosphoribosyltransferase, EC 2.4.2.7
   H+ + Diphosphate + 5-Amino-1-(5-Phospho-D-ribosyl)imidazole-4-carboxamide ⇌ 5-Phospho-alpha-D-ribose 1-diphosphate + 5a4icamide  (cytosol)
   Genes: Psychrobacter_sp._S23_bc19__testmultiplegenomes.RAST.CDS.1111 or Psychrobacter_sp._S23_bc19__testmultiplegenomes.RAST.CDS.1110

32. AMP diphosphate phospho D ribosyltransferase, EC 2.4.2.7, 2.4.2.8
   5-Phospho-alpha-D-ribose 1-diphosphate + Adenine → H+ + Diphosphate + AMP  (cytosol)
   Genes: Psychrobacter_sp._S23_bc19__testmultiplegenomes.RAST.CDS.1110 or Psychrobacter_sp._S23_bc19__testmultiplegenomes.RAST.CDS.1111

33. 5 phosphoribosylamine diphosphate phospho alpha D ribosyltransferase glutamate amidating, EC 2.4.2.14
   H2O + L-Glutamine + 5-Phospho-alpha-D-ribose 1-diphosphate → H+ + Diphosphate + L-Glutamate + 5-Phospho-beta-D-ribosylamine  (cytosol)
   Genes: Psychrobacter_sp._S23_bc19__testmultiplegenomes.RAST.CDS.986

34. 5 Phospho D ribosylamine glycine ligase ADP forming, EC 6.3.4.13
   ATP + Glycine + 5-Phospho-beta-D-ribosylamine → H+ + ADP + Phosphate + N1-(5-Phospho-D-ribosyl)glycinamide  (cytosol)
   Genes: Psychrobacter_sp._S23_bc19__testmultiplegenomes.RAST.CDS.1381

35. IMP diphosphate phospho D ribosyltransferase, EC 2.4.2.8
   5-Phospho-alpha-D-ribose 1-diphosphate + Hypoxanthine → H+ + Diphosphate + IMP  (cytosol)
   Genes: Psychrobacter_sp._S23_bc19__testmultiplegenomes.RAST.CDS.1220

36. IMP NAD plus oxidoreductase, EC 1.1.1.205
   H2O + NAD+ + IMP ⇌ H+ + NADH + Xanthosine 5'-phosphate  (cytosol)
   Genes: Psychrobacter_sp._S23_bc19__testmultiplegenomes.RAST.CDS.1569

37. Xanthosine 5 phosphate L glutamine amido ligase AMP forming, EC 6.3.5.2
   ATP + H2O + L-Glutamine + Xanthosine 5'-phosphate → 3 H+ + Diphosphate + AMP + L-Glutamate + GMP  (cytosol)
   Genes: Psychrobacter_sp._S23_bc19__testmultiplegenomes.RAST.CDS.2863 or Psychrobacter_sp._S23_bc19__testmultiplegenomes.RAST.CDS.2863

38. Xanthosine 5 phosphate phosphohydrolase, EC 3.1.3.5
   H2O + Xanthosine 5'-phosphate → Phosphate + Xanthosine  (cytosol)
   Genes: Psychrobacter_sp._S23_bc19__testmultiplegenomes.RAST.CDS.575 or Psychrobacter_sp._S23_bc19__testmultiplegenomes.RAST.CDS.34 or Psychrobacter_sp._S23_bc19__testmultiplegenomes.RAST.CDS.2622

39. IMP L aspartate ligase GDP forming, EC 6.3.4.4
   GTP + L-Aspartate + IMP → 2 H+ + Phosphate + GDP + N6-(1,2-Dicarboxyethyl)-AMP  (cytosol)
   Genes: Psychrobacter_sp._S23_bc19__testmultiplegenomes.RAST.CDS.559

40. N6 1 2 dicarboxyethylAMP AMP lyase fumarate forming, EC 4.3.2.2
   N6-(1,2-Dicarboxyethyl)-AMP ⇌ AMP + Fumarate  (cytosol)
   Genes: Psychrobacter_sp._S23_bc19__testmultiplegenomes.RAST.CDS.1038 or Psychrobacter_sp._S23_bc19__testmultiplegenomes.RAST.CDS.1038

41. GMP diphosphate 5 phospho alpha D ribosyltransferase, EC 2.4.2.22, 2.4.2.7, 2.4.2.8
   5-Phospho-alpha-D-ribose 1-diphosphate + Guanine → H+ + Diphosphate + GMP  (cytosol)
   Genes: Psychrobacter_sp._S23_bc19__testmultiplegenomes.RAST.CDS.1220

42. S ureidoglycolate urea lyase glyoxylate forming, EC 4.3.2.3
   (-)-Ureidoglycolate ⇌ Urea + Glyoxylate  (cytosol)
   Genes: Psychrobacter_sp._S23_bc19__testmultiplegenomes.RAST.CDS.447

43. Urea amidohydrolase, EC 3.5.1.5
   H2O + 2 H+ + Urea → CO2 + 2 Ammonium  (cytosol)
   Genes: (Psychrobacter_sp._S23_bc19__testmultiplegenomes.RAST.CDS.1172 and Psychrobacter_sp._S23_bc19__testmultiplegenomes.RAST.CDS.1173 and Psychrobacter_sp._S23_bc19__testmultiplegenomes.RAST.CDS.1176 and Psychrobacter_sp._S23_bc19__testmultiplegenomes.RAST.CDS.1171) or (Psychrobacter_sp._S23_bc19__testmultiplegenomes.RAST.CDS.1174 and Psychrobacter_sp._S23_bc19__testmultiplegenomes.RAST.CDS.1175)

44. ADP ribose ribophosphohydrolase, EC 3.6.1.-, 3.6.1.13, 3.6.1.21
   H2O + ADPribose → 2 H+ + AMP + Alpha-D-Ribose 5-phosphate  (cytosol)
   Genes: Psychrobacter_sp._S23_bc19__testmultiplegenomes.RAST.CDS.97

45. ATP dAMP phosphotransferase, EC 2.7.4.11, 2.7.4.3
   ATP + H+ + DAMP ⇌ ADP + DADP  (cytosol)
   Genes: Psychrobacter_sp._S23_bc19__testmultiplegenomes.RAST.CDS.1893

46. ATP dADP phosphotransferase, EC 2.7.4.6
   ATP + DADP ⇌ ADP + DATP  (cytosol)
   Genes: Psychrobacter_sp._S23_bc19__testmultiplegenomes.RAST.CDS.561

47. Guanine aminohydrolase, EC 3.5.4.3
   H2O + H+ + Guanine → Ammonium + Xanthine  (cytosol)
   Genes: Psychrobacter_sp._S23_bc19__testmultiplegenomes.RAST.CDS.1033

48. hypoxanthine NAD plus oxidoreductase, EC 1.17.1.4
   H2O + NAD+ + Hypoxanthine ⇌ H+ + NADH + Xanthine  (cytosol)
   Genes: Psychrobacter_sp._S23_bc19__testmultiplegenomes.RAST.CDS.1031 or Psychrobacter_sp._S23_bc19__testmultiplegenomes.RAST.CDS.420 or Psychrobacter_sp._S23_bc19__testmultiplegenomes.RAST.CDS.1030 or Psychrobacter_sp._S23_bc19__testmultiplegenomes.RAST.CDS.1030

49. xanthine NAD plus oxidoreductase, EC 1.1.1.204, 1.17.1.4
   H2O + NAD+ + Xanthine → H+ + NADH + Urate  (cytosol)
   Genes: Psychrobacter_sp._S23_bc19__testmultiplegenomes.RAST.CDS.420 or (Psychrobacter_sp._S23_bc19__testmultiplegenomes.RAST.CDS.1031 and Psychrobacter_sp._S23_bc19__testmultiplegenomes.RAST.CDS.1030 and Psychrobacter_sp._S23_bc19__testmultiplegenomes.RAST.CDS.1030)

50. 2 Deoxyadenosine 5 monophosphate phosphohydrolase, EC 3.1.3.5
   H2O + DAMP → Phosphate + Deoxyadenosine  (cytosol)
   Genes: Psychrobacter_sp._S23_bc19__testmultiplegenomes.RAST.CDS.34 or Psychrobacter_sp._S23_bc19__testmultiplegenomes.RAST.CDS.575 or Psychrobacter_sp._S23_bc19__testmultiplegenomes.RAST.CDS.2622

51. Deoxyadenosine aminohydrolase, EC 3.5.4.4
   H2O + H+ + Deoxyadenosine → Ammonium + Deoxyinosine  (cytosol)
   Genes: Psychrobacter_sp._S23_bc19__testmultiplegenomes.RAST.CDS.2272

52. XTP pyrophosphohydrolase, EC 3.6.1.-, 3.6.1.19, 3.6.1.66
   H2O + XTP → 2 H+ + Diphosphate + Xanthosine 5'-phosphate  (cytosol)
   Genes: Psychrobacter_sp._S23_bc19__testmultiplegenomes.RAST.CDS.63

53. ATP dIDP phosphotransferase, EC 2.7.4.6
   ATP + DIDP; 2'-deoxyinosine-5'-diphosphate(3-) ⇌ ADP + DITP(4-)  (cytosol)
   Genes: Psychrobacter_sp._S23_bc19__testmultiplegenomes.RAST.CDS.561

54. 2 Deoxyinosine 5 triphosphate pyrophosphohydrolase, EC 3.6.1.-, 3.6.1.19
   H2O + DITP(4-) → 2 H+ + Diphosphate + DIMP C10H12N4O7P  (cytosol)
   Genes: Psychrobacter_sp._S23_bc19__testmultiplegenomes.RAST.CDS.63

55. 5 hydroxyisourate amidohydrolase, EC 3.5.2.17
   H2O + 5-Hydroxyisourate → H+ + 5hxudidzcba  (cytosol)
   Genes: Psychrobacter_sp._S23_bc19__testmultiplegenomes.RAST.CDS.2344 or Psychrobacter_sp._S23_bc19__testmultiplegenomes.RAST.CDS.452

56. R06605
   5hxudidzcba → CO2 + alltn_R  (cytosol)
   Genes: unknown gene

57. RXN 6201x, EC 4.1.1.97
   H+ + 5hxudidzcba → CO2 + (S)-(+)-allantoin  (cytosol)
   Genes: Psychrobacter_sp._S23_bc19__testmultiplegenomes.RAST.CDS.453

58. 2 Deoxyadenosine 5 diphosphate oxidized thioredoxin 2 oxidoreductase, EC 1.17.4.1
   ADP + Reduced thioredoxin → H2O + DADP + Oxidized thioredoxin  (cytosol)
   Genes: Psychrobacter_sp._S23_bc19__testmultiplegenomes.RAST.CDS.1001 or Psychrobacter_sp._S23_bc19__testmultiplegenomes.RAST.CDS.1007

59. 2 Deoxyguanosine 5 diphosphate oxidized thioredoxin 2 oxidoreductase, EC 1.17.4.1
   GDP + Reduced thioredoxin → H2O + DGDP + Oxidized thioredoxin  (cytosol)
   Genes: Psychrobacter_sp._S23_bc19__testmultiplegenomes.RAST.CDS.3108 or Psychrobacter_sp._S23_bc19__testmultiplegenomes.RAST.CDS.1001 or Psychrobacter_sp._S23_bc19__testmultiplegenomes.RAST.CDS.1007

60. ATP dGDP phosphotransferase, EC 2.7.4.6
   ATP + DGDP ⇌ ADP + DGTP  (cytosol)
   Genes: Psychrobacter_sp._S23_bc19__testmultiplegenomes.RAST.CDS.561

61. 2 Deoxyguanosine 5 triphosphate diphosphohydrolase, EC 3.6.1.-, 3.6.1.19
   H2O + DGTP → 2 H+ + Diphosphate + DGMP  (cytosol)
   Genes: Psychrobacter_sp._S23_bc19__testmultiplegenomes.RAST.CDS.2696

62. 2 Deoxyguanosine 5 monophosphate phosphohydrolase, EC 3.1.3.5
   H2O + DGMP → Phosphate + Deoxyguanosine  (cytosol)
   Genes: Psychrobacter_sp._S23_bc19__testmultiplegenomes.RAST.CDS.2622 or Psychrobacter_sp._S23_bc19__testmultiplegenomes.RAST.CDS.575 or Psychrobacter_sp._S23_bc19__testmultiplegenomes.RAST.CDS.34

63. ATP dGMP phosphotransferase, EC 2.7.4.12, 2.7.4.8
   ATP + H+ + DGMP ⇌ ADP + DGDP  (cytosol)
   Genes: Psychrobacter_sp._S23_bc19__testmultiplegenomes.RAST.CDS.342

Subsystem: Purine metabolism